One subsystem of 72361.9 (emmamglass/ProbioticsAndWomensHealth), a genome-scale metabolic model of Bacillus vallismortis: 4 reactions and 11 genes.
The model file names no subsystems; reactions are grouped by the subsystem or pathway that their identifiers have in BiGG, VMH, KEGG or MetaCyc, so a group may be only a fragment of its pathway.
The model names genes by KEGG entries, such as bst:GYO_0685. These are probably homologs, not this organism's own genes.

1. ALAR, EC 5.1.1.1
   L-Alanine <=> D-Alanine  (cytosol)
   Genes: bst:GYO_0685 or bsy:I653_09125 or bcy:Bcer98_1563 or rrs:RoseRS_2559

2. ALAALAr, EC 6.3.2.4
   2 D-Alanine + ATP => Phosphate + Ala-Ala + ADP + H+  (cytosol)
   Genes: elm:ELI_4118 or our:CEQ07_02275 or bsr:I33_0522

3. D-Alanine:poly(ribitol phosphate) ligase (AMP-forming), EC 6.1.1.13
   (Ribitol phosphate)n + ATP + D-Alanine <=> O-D-Alanyl-poly(ribitol phosphate) + PPi + AMP + H+  (cytosol)
   Genes: eha:Ethha_0262 or bss:BSUW23_19090 or bss:BSUW23_19100

4. D-Alanine Aminotransferase, EC 2.6.1.21
   2-Oxoglutarate + D-Alanine <=> D-Glutamate + Pyruvate  (cytosol)
   Genes: balm:BsLM_1007

Genes: elm:ELI_4118, our:CEQ07_02275, bsr:I33_0522, eha:Ethha_0262, bss:BSUW23_19090, bss:BSUW23_19100, bst:GYO_0685, bsy:I653_09125, bcy:Bcer98_1563, rrs:RoseRS_2559, balm:BsLM_1007

Subsystem: D-Alanine metabolism